Cardiolipin Biosynthesis CL(i-12:0/13:0/20:0/i-22:0) (SMP0669642)

Organism: Rattus norvegicus
Category: Metabolite Pathway / Metabolic
Propagated by homology from SMP0228022

Description
Cardiolipin (CL) is an important component of the inner mitochondrial membrane where it constitutes about 20% of the total lipid composition. It is essential for the optimal function of numerous enzymes that are involved in mitochondrial energy metabolism (Wikipedia). Cardiolipin biosynthesis occurs mainly in the mitochondria, but there also exists an alternative synthesis route for CDP-diacylglycerol that takes place in the endoplasmic reticulum. This second route may supplement this pathway. All membrane-localized enzymes are coloured dark green in the image. First, dihydroxyacetone phosphate (or glycerone phosphate) from glycolysis is used by the cytosolic enzyme glycerol-3-phosphate dehydrogenase [NAD(+)] to synthesize sn-glycerol 3-phosphate. Second, the mitochondrial outer membrane enzyme glycerol-3-phosphate acyltransferase esterifies an acyl-group to the sn-1 position of sn-glycerol 3-phosphate to form 1-acyl-sn-glycerol 3-phosphate (lysophosphatidic acid or LPA). Third, the enzyme 1-acyl-sn-glycerol-3-phosphate acyltransferase converts LPA into phosphatidic acid (PA or 1,2-diacyl-sn-glycerol 3-phosphate) by esterifying an acyl-group to the sn-2 position of the glycerol backbone. PA is then transferred to the inner mitochondrial membrane to continue cardiolipin synthesis. Fourth, magnesium-dependent phosphatidate cytidylyltransferase catalyzes the conversion of PA into CDP-diacylglycerol. Fifth, CDP-diacylglycerol--glycerol-3-phosphate 3-phosphatidyltransferase synthesizes phosphatidylglycerophosphate (PGP). Sixth, phosphatidylglycerophosphatase and protein-tyrosine phosphatase dephosphorylates PGP to form phosphatidylglycerol (PG). Last, cardiolipin synthase catalyzes the synthesis of cardiolipin by transferring a phosphatidyl group from a second CDP-diacylglycerol to PG. It requires a divalent metal cation cofactor.

References
PMID 15057822, PMID 22673903, PMID 15489334, PMID 15632090